Lactocaseibacillus rhamnosus GG ATCC53103 (LGG) (RLChang-Lab/iGR413-LGG): Pyruvate metabolism
Organism: an organism or community that the file does not name
5 reactions and 7 genes.

- NADH + Pyruvate + H+ -> NAD+ + L-Lactate in the cytosol. L-lactate dehydrogenase (EC 1.1.1.27), encoded by A0A7S7FMM7 or A0A7S7FMM7.
- ATP + Pyruvate + Bicarbonate -> ADP + Phosphate + Oxaloacetate + H+ in the cytosol. Pyruvate carboxylase (EC 6.4.1.1), encoded by A0A7S7JH86.
- O2 + Phosphate + Pyruvate + H+ -> CO2 + Hydrogen peroxide + Acetyl phosphate in the cytosol. Pyruvate oxidase, encoded by A0A7S7FPX0 or A0A809MZW5.
- H2O + Acetyl phosphate -> Phosphate + Acetate + H+ in the cytosol. Acylphosphatase (2) (EC 3.6.1.7), encoded by Transaldolase.
- Acetyl-CoA + Carboxybiotin-carboxyl-carrier protein -> Malonyl CoA + Holocarboxylase (biotin covalent bound to Lys residue of apoC) in the cytosol. Acetyl-CoA:carbon-dioxide ligase (ADP-forming) (EC 6.4.1.2), encoded by A0A7S7FQ66 and A0A7S7FR47.